AGORA2 Escherichia coli O157 H7 str 1125: Methionine and cysteine metabolism
Organism: Escherichia coli O157 H7 str 1125
20 reactions and 22 genes.

1. Methyltransferase, EC 2.1.1.-
   5 Methyltetrahydropteroyltri L glutamate + S-Adenosyl-L-homocysteine + H+ ⇌ S-Adenosyl-L-methionine + Tetrahydropteroyltri L glutamate  (cytosol)
   Genes: ECF_RS16665

2. S-adenosylhomocysteine nucleosidase reversible, EC 3.2.2.9
   S-Adenosyl-L-homocysteine + H2O ⇌ Adenine + S-Ribosyl-L-homocysteine  (cytosol)
   Genes: ECF_RS20565 and ECF_RS20565

3. S-ribosylhomocysteine cleavage enzyme, EC 4.4.1.21
   S-Ribosyl-L-homocysteine → 4,5-dihydroxy-2,3-pentanedione + L-homocysteine  (cytosol)
   Genes: ECF_RS14460

4. Cystathionine Beta-Synthase, EC 4.2.1.22
   L-homocysteine + L-serine → L-cystathionine + H2O  (cytosol)
   Genes: 997825.3.3938_5.peg or 997825.3.3945_7.peg

5. cystathionine b-lyase, EC 4.4.1.8
   L-cystathionine + H2O → L-homocysteine + Ammonium + Pyruvate  (cytosol)
   Genes: ECF_RS01540

6. Methionine Synthase, EC 2.1.1.13
   5-Methyltetrahydrofolate + L-homocysteine → H+ + L-methionine + 5,6,7,8-Tetrahydrofolate  (cytosol)
   Genes: 997825.3.3790.peg

7. Methionine Adenosyltransferase, EC 2.5.1.6
   ATP + H2O + L-methionine → S-Adenosyl-L-methionine + phosphate + Diphosphate  (cytosol)
   Genes: ECF_RS13240

8. L-methionine-S-oxide reductase, reversible, EC 1.8.4.13, 1.8.4.14
   L-Methionine Sulfoxide + Reduced thioredoxin ⇌ H2O + L-methionine + Oxidized thioredoxin  (cytosol)
   Genes: ECF_RS19040

9. cysteine synthase (Thiosulfate), EC 2.5.1.47
   O-Acetyl-L-serine + Reduced thioredoxin + thiosulfate(2-) ⇌ Acetate + L-cysteine + H+ + Sulfite + Oxidized thioredoxin  (cytosol)
   Genes: ECF_RS07735

10. Cysteine Desulfhydrase, EC 4.4.1.1
   L-cysteine + H2O → Hydrogen sulfide + Ammonium + Pyruvate  (cytosol)
   Genes: ECF_RS01540

11. cysteine synthase, EC 2.5.1.47
   O-Acetyl-L-serine + Hydrogen sulfide → Acetate + L-cysteine + H+  (cytosol)
   Genes: 997825.3.3938_5.peg or 997825.3.3945_7.peg

12. O-Acetyl-L-homoserine succinate-lyase (adding cysteine), EC 2.5.1.48
   O-Acetyl-L-homoserine + L-cysteine → Acetate + L-cystathionine + H+  (cytosol)
   Genes: 997825.3.2839.peg

13. O-succinylhomoserine lyase reversible, EC 4.2.99.9
   L-cysteine + O-Succinyl-L-homoserine ⇌ L-cystathionine + H+ + Succinate  (cytosol)
   Genes: ECF_RS12495

14. O-succinylhomoserine lyase (elimination), reversible, EC 4.2.99.9
   H2O + O-Succinyl-L-homoserine ⇌ 2-Oxobutanoate + H+ + Ammonium + Succinate  (cytosol)
   Genes: ECF_RS12495

15. 5 methyltetrahydropteroyltriglutamate homocysteine S methyltransferase, EC 2.1.1.14
   5 Methyltetrahydropteroyltri L glutamate + L-homocysteine → L-methionine + Tetrahydropteroyltri L glutamate  (cytosol)
   Genes: 997825.3.1882_18.peg

16. homoserine O-succinyltransferase, EC 2.3.1.46
   L-homoserine + Succinyl-CoA → CoA + O-Succinyl-L-homoserine  (cytosol)
   Genes: 997825.3.3796.peg

17. RE3009C
   Phosphoadenosine phosphosulfate + Reduced thioredoxin → 2 H+ + adenosine 3,5-bismonophosphate(4-) + Sulfite + Oxidized thioredoxin  (cytosol)
   Genes: unknown gene and ECF_RS14130

18. Serine acetyltransferase (EC 2.3.1.30)
   Acetyl-CoA + L-serine → O-Acetyl-L-serine + CoA  (cytosol)
   Genes: 997825.3.2291_1.peg or 997825.3.40_4.peg or 997825.3.4202_1.peg

19. 2-keto-4-methylthiobutyrate transamination, EC 2.6.1.5, 2.6.1.57
   2-keto-4-methylthiobutyrate + L-glutamate → 2-Oxoglutarate + L-methionine  (cytosol)
   Genes: ECF_RS21915

20. L-Serine Ammonia-Lyase Ec:4.3.1.17
   L-serine → Ammonium + Pyruvate  (cytosol)
   Genes: (ECF_RS15345 or ECF_RS01060 or ECF_RS13955) and (ECF_RS01060 or ECF_RS15345 or ECF_RS13955)